Lactobacillus plantarum strain 8 PA 3 (Tjmoutinho/Lactobacillus): Pyruvate metabolism
Organism: Lactiplantibacillus plantarum
9 reactions and 18 genes.
The model file names no subsystems; reactions are grouped by the subsystem or pathway that their identifiers have in BiGG, VMH, KEGG or MetaCyc, so a group may be only a fragment of its pathway.

1. (R)-Lactate:ferricytochrome-c 2-oxidoreductase (rxn00146_c), EC 1.1.2.4
   2 Cytochrome c3+ + D-Lactate <-> Pyruvate + 2 H+ + 2 Cytochrome c2+  (cytosol)
   Genes: 1590_._545_._peg_._1146 or 1590_._545_._peg_._1976

2. Pyruvate:oxygen 2-oxidoreductase (phosphorylating) (rxn00152_c), EC 1.2.3.3
   O2 + Phosphate + Pyruvate + H+ -> CO2 + H2O2 + Acetylphosphate  (cytosol)
   Genes: 1590_._545_._peg_._1164 or 1590_._545_._peg_._1166 or 1590_._545_._peg_._135 or 1590_._545_._peg_._2614 or 1590_._545_._peg_._2616

3. ATP:pyruvate,water phosphotransferase (rxn00147_c), EC 2.7.9.2
   H2O + ATP + Pyruvate -> Phosphate + AMP + Phosphoenolpyruvate + 3 H+  (cytosol)
   Genes: 1590_._545_._peg_._2100

4. (R)-Lactate:NAD+ oxidoreductase (rxn00500_c), EC 1.1.1.28
   NAD + D-Lactate <-> NADH + Pyruvate + H+  (cytosol)
   Genes: (1590_._545_._peg_._1146 or 1590_._545_._peg_._1976) or (1590_._545_._peg_._1146 or 1590_._545_._peg_._1976)

5. (S)-Lactate:ferricytochrome-c 2-oxidoreductase (rxn00145_c), EC 1.1.2.3
   2 Cytochrome c3+ + L-Lactate <-> Pyruvate + 2 H+ + 2 Cytochrome c2+  (cytosol)
   Genes: 1590_._545_._peg_._1707 or 1590_._545_._peg_._174 or 1590_._545_._peg_._1857 or 1590_._545_._peg_._450 or 1590_._545_._peg_._948

6. Acetyl-CoA:formate C-acetyltransferase (rxn00157_c), EC 2.3.1.54
   Acetyl-CoA + Formate <-> CoA + Pyruvate  (cytosol)
   Genes: 1590_._545_._peg_._1414 or 1590_._545_._peg_._1415

7. oxaloacetate carboxy-lyase (pyruvate-forming) (rxn00162_c), EC 1.1.1.38, 1.1.1.40, 4.1.1.112
   Oxaloacetate + H+ -> CO2 + Pyruvate  (cytosol)
   Genes: 1590_._545_._peg_._2787

8. (S)-malate:NAD+ oxidoreductase (decarboxylating) (rxn00159_c), EC 1.1.1.38, 1.1.1.39
   NAD + L-Malate -> NADH + CO2 + Pyruvate  (cytosol)
   Genes: 1590_._545_._peg_._1375

9. (S)-Malate:NADP+ oxidoreductase(oxaloacetate-decarboxylating) (rxn00161_c), EC 1.1.1.40
   NADP + L-Malate -> NADPH + CO2 + Pyruvate  (cytosol)
   Genes: 1590_._545_._peg_._945

Genes: 1590_._545_._peg_._1164, 1590_._545_._peg_._1166, 1590_._545_._peg_._135, 1590_._545_._peg_._2614, 1590_._545_._peg_._2616, 1590_._545_._peg_._1146, 1590_._545_._peg_._1976, 1590_._545_._peg_._2100, 1590_._545_._peg_._2787, 1590_._545_._peg_._1707, 1590_._545_._peg_._174, 1590_._545_._peg_._1857, 1590_._545_._peg_._450, 1590_._545_._peg_._948, 1590_._545_._peg_._1375, 1590_._545_._peg_._945, 1590_._545_._peg_._1414, 1590_._545_._peg_._1415